One subsystem of Path2Models BMID000000141191, a genome-scale metabolic model of Acidaminococcus fermentans (strain ATCC 25085 / DSM 20731 / VR4): 25 reactions and 33 genes.
The model assigns no subsystems; reactions are grouped by the KEGG pathway of their KEGG reaction, so a group may be only a fragment of its pathway. Arrows are two-way because the pipeline did not curate directions.

1. isocitrate hydro-lyase (cis-aconitate-forming), EC 4.2.1.3
   H2O + cis-aconitate(3-) <-> isocitrate(3-)  (intracellular)
   Genes: ACFER_RS00525 or ACFER_RS03310 or ACFER_RS10090 or ACFER_RS10100
   KEGG R01900

2. citrate hydro-lyase (cis-aconitate-forming), EC 4.2.1.3, 4.2.1.4
   H2O + cis-aconitate(3-) <-> citrate  (intracellular)
   Genes: ACFER_RS00525 or ACFER_RS03310 or ACFER_RS10090 or ACFER_RS10100 or MetaCyc_GHUL_103_MONOMER or MetaCyc_GHUL_669_MONOMER or MetaCyc_GHUL_2050_MONOMER or MetaCyc_GHUL_2052_MONOMER
   KEGG R01325

3. acetyl-CoA:oxaloacetate C-acetyltransferase (thioester-hydrolysing), EC 2.3.3.1, 2.3.3.3, 4.1.3.7
   H2O + acetyl-CoA(4-) + oxaloacetate <-> H(+) + CoA + citrate  (intracellular)
   Genes: citF or ACFER_RS02165 or citD
   KEGG R00351

4. Acetyl-CoA:acetyl-CoA C-acetyltransferase, EC 2.3.1.16, 2.3.1.9
   CoA + acetoacetyl-CoA(4-) <-> 2 acetyl-CoA(4-)  (intracellular)
   Genes: ACFER_RS01975 or ACFER_RS07525
   KEGG R00238

5. L-Glutamate:ammonia ligase (ADP-forming), EC 6.3.1.2
   H(+) + L-glutamine zwitterion + ADP + phosphate <-> NH4(+) + ATP + L-glutamate  (intracellular)
   Genes: ACFER_RS08080 or glsA or MetaCyc_GHUL_1649_MONOMER
   KEGG R00253

6. L-glutamate:ferredoxin oxidoreductase (transaminating), EC 1.4.7.1
   2 H(+) + 2 reduced ferredoxin + 2-oxoglutarate + L-glutamine zwitterion <-> 2 oxidized ferredoxin + 2 L-glutamate  (intracellular)
   Genes: MetaCyc_GHUL_1382_MONOMER
   KEGG R00021

7. glycine synthase, EC 1.4.4.2, 1.8.1.4, 2.1.2.10
   glycine + (6S)-5,6,7,8-tetrahydrofolate + NAD(+) <-> NADH(2-) + CO(2) + NH4(+) + (6R)-5,10-methylenetetrahydrofolate  (intracellular)
   KEGG R01221

8. Formate:NAD+ oxidoreductase, EC 1.2.1.2
   formate + NAD(+) <-> NADH(2-) + CO(2)  (intracellular)
   Genes: MetaCyc_GHUL_80_MONOMER
   KEGG R00519

9. D-Glycerate:NAD+ 2-oxidoreductase, EC 1.1.1.26, 1.1.1.29, 1.1.1.79, 1.1.1.81
   H(+) + NADH(2-) + 3-hydroxypyruvate <-> D-glycerate + NAD(+)  (intracellular)
   Genes: ACFER_RS08170
   KEGG R01388

10. D-Glycerate:NADP+ 2-oxidoreductase, EC 1.1.1.79, 1.1.1.81, 1.1.1.92
   H(+) + 3-hydroxypyruvate + NADPH <-> D-glycerate + NADP(+)  (intracellular)
   Genes: ACFER_RS08170
   KEGG R01392

11. ATP:(R)-glycerate 3-phosphotransferase, EC 2.7.1.31
   H(+) + 3-phospho-D-glycerate + ADP <-> D-glycerate + ATP  (intracellular)
   Genes: MetaCyc_GHUL_1667_MONOMER
   KEGG R01514

12. glycolate:NADP+ oxidoreductase, EC 1.1.1.26, 1.1.1.79
   H(+) + NADPH + glyoxylate <-> glycolate + NADP(+)  (intracellular)
   Genes: ACFER_RS01280 or ACFER_RS08820
   KEGG R00465

13. Glycolate:oxygen 2-oxidoreductase, EC 1.1.3.-, 1.1.3.15
   hydrogen peroxide + glyoxylate <-> glycolate + dioxygen  (intracellular)
   Genes: ACFER_RS01280 or ACFER_RS08820
   KEGG R00475

14. 2-Phosphoglycolate phosphohydrolase, EC 3.1.3.18
   H2O + 2-phosphonatoglycolate(3-) <-> glycolate + phosphate  (intracellular)
   Genes: ACFER_RS07675
   KEGG R01334

15. Glycolate:NAD+ oxidoreductase, EC 1.1.1.26, 1.1.1.29, 1.1.1.79
   H(+) + NADH(2-) + glyoxylate <-> glycolate + NAD(+)  (intracellular)
   Genes: ACFER_RS01280 or ACFER_RS08820
   KEGG R00717

16. glycolate:acceptor 2-oxidoreductase, EC 1.1.99.14
   AH2 + glyoxylate <-> glycolate + an oxidized electron acceptor  (intracellular)
   Genes: ACFER_RS01280 or ACFER_RS08820
   KEGG R00476

17. meso-tartrate:NAD+ oxidoreductase, EC 1.1.1.93, 1.3.1.7
   H(+) + NADH(2-) + 2-hydroxy-3-oxosuccinate(2-) <-> (2R,3S)-tartrate + NAD(+)  (intracellular)
   Genes: ACFER_RS09000
   KEGG R02544, R02545

18. R06180, EC 1.1.1.93
   H(+) + NADH(2-) + 2-hydroxy-3-oxosuccinate(2-) <-> NAD(+) + L-tartrate  (intracellular)
   Genes: ACFER_RS09000
   KEGG R06180

19. (S)-malate:NAD+ oxidoreductase, EC 1.1.1.299, 1.1.1.37, 1.1.1.38
   H(+) + NADH(2-) + oxaloacetate <-> NAD(+) + (S)-malate  (intracellular)
   KEGG R00342

20. (R,R)-tartrate hydro-lyase (oxaloacetate-forming), EC 4.2.1.32, 4.2.1.81
   H2O + oxaloacetate <-> L-tartrate  (intracellular)
   Genes: ttdB or ttdA or MetaCyc_GHUL_1401_MONOMER or MetaCyc_GHUL_1402_MONOMER
   KEGG R00339

21. 5,10-Methylenetetrahydrofolate:glycine hydroxymethyltransferase, EC 2.1.2.1
   (6R)-5,10-methylenetetrahydrofolate + H2O + glycine <-> L-serine + (6S)-5,6,7,8-tetrahydrofolate  (intracellular)
   Genes: glyA or MetaCyc_GHUL_716_MONOMER or MetaCyc_GHUL_450_MONOMER
   KEGG R00945

22. L-Serine:glyoxylate aminotransferase, EC 2.6.1.45
   L-serine + glyoxylate <-> glycine + 3-hydroxypyruvate  (intracellular)
   Genes: glyA
   KEGG R00588

23. 10-Formyltetrahydrofolate amidohydrolase, EC 3.5.1.10
   H2O + 10-formyltetrahydrofolate(2-) <-> H(+) + formate + (6S)-5,6,7,8-tetrahydrofolate  (intracellular)
   KEGG R00944

24. N-Formyl-L-methionine amidohydrolase, EC 3.5.1.31
   H2O + N-formyl-L-methioninate <-> formate + L-methionine zwitterion  (intracellular)
   Genes: MetaCyc_GHUL_1013_MONOMER
   KEGG R00653

25. (3R)-3-Hydroxybutanoyl-CoA hydro-lyase, EC 1.1.1.36, 4.2.1.55
   H2O + crotonoyl-CoA(4-) <-> (R)-3-hydroxybutanoyl-CoA(4-)  (intracellular)
   Genes: ACFER_RS07510
   KEGG R03027

Genes: ACFER_RS00525, ACFER_RS03310, ACFER_RS10090, ACFER_RS10100, MetaCyc_GHUL_103_MONOMER, MetaCyc_GHUL_669_MONOMER, MetaCyc_GHUL_2050_MONOMER, MetaCyc_GHUL_2052_MONOMER, ACFER_RS01975, ACFER_RS07525, ACFER_RS08080, glsA, MetaCyc_GHUL_1649_MONOMER, glyA, MetaCyc_GHUL_716_MONOMER, MetaCyc_GHUL_450_MONOMER, ACFER_RS08170, ACFER_RS01280, ACFER_RS08820, ACFER_RS09000, ttdB, ttdA, MetaCyc_GHUL_1401_MONOMER, MetaCyc_GHUL_1402_MONOMER, ACFER_RS07675, ACFER_RS07510, citF, ACFER_RS02165, citD, MetaCyc_GHUL_1382_MONOMER, MetaCyc_GHUL_1667_MONOMER, MetaCyc_GHUL_1013_MONOMER, MetaCyc_GHUL_80_MONOMER

Subsystem: Glyoxylate and dicarboxylate metabolism